ecoli_k12_genome (kshitijtandon/fisabio-gapseq-workshop): glycerol-3-phosphate to fumarate electron transfer
Organism: an organism or community that the file does not name
13 reactions and 9 genes.

reaction | equation | compartment | EC | gene rule | PMID
glycerol-3-phosphate dehydrogenase (menaquinone 7) | Glycerol-3-phosphate + Menaquinone 7 => Glycerone-phosphate + mql7 | cytosol | 1.1.5.3 | NP_416744.1 and NP_416745.1 and NP_416746.1 | -
sn-glycerol 3-phosphate:ubiquinone-8 oxidoreductase | Glycerol-3-phosphate + Ubiquinone-8 => Glycerone-phosphate + Ubiquinol-8 | cytosol | 1.1.5.3 | NP_416744.1 and NP_416745.1 and NP_416746.1 | -
glycerol-3-phosphate dehydrogenase (methylmenaquinone 7) | Glycerol-3-phosphate + methylmenaquinone 7 => Glycerone-phosphate + methymenaquinol 7 | cytosol | 1.1.5.3 | NP_416744.1 and NP_416745.1 and NP_416746.1 | -
sn-glycerol 3-phosphate:ubiquinone oxidoreductase | Glycerol-3-phosphate + Q => Glycerone-phosphate + QH2 | cytosol | 1.1.5.3 | NP_416744.1 and NP_416745.1 and NP_416746.1 | -
sn-glycerol 3-phosphate:quinone oxidoreductase | Glycerol-3-phosphate + Chinone => Glycerone-phosphate + Quinol | cytosol | 1.1.5.3 | NP_416744.1 and NP_416745.1 and NP_416746.1 | -
fumarate reductase | Fumarate + Menaquinol 8 => Succinate + Menaquinone 8 | cytosol | 1.3.5.1 | (NP_415251.1 or NP_415252.1 or NP_418578.1) and NP_418575.1 and NP_418576.1 | -
fumarate reductase complex (i.e. FRD, involved in anaerobic respiration, repressed in aerobic respiration) | Succinate + Ubiquinone-8 => Fumarate + Ubiquinol-8 | cytosol | 1.3.5.1 | (NP_415251.1 or NP_415252.1 or NP_417069.1 or NP_418578.1) and NP_418575.1 and NP_418576.1 | -
fumarate reductase | Fumarate + 2-Demethylmenaquinol 8 => Succinate + 2-Demethylmenaquinone 8 | cytosol | 1.3.5.1 | (NP_415251.1 or NP_415252.1 or NP_418578.1) and NP_418575.1 and NP_418576.1 | -
Succinic dehydrogenase | Succinate + Ubiquinone-6 => Fumarate + Ubiquinol-6 | cytosol | 1.3.5.1 | (NP_415251.1 or NP_415252.1 or NP_417069.1 or NP_418578.1) and NP_418575.1 and NP_418576.1 | -
succinate dehydrogenase (menaquinol 7:0 proton) | Fumarate [cytosol] + mql7 [extracellular space] <=> Succinate [cytosol] + Menaquinone 7 [extracellular space] | several | 1.3.5.1 | (NP_415251.1 or NP_415252.1 or NP_418578.1) and NP_418575.1 and NP_418576.1 | -
succinate dehydrogenase (methylmenaquinol 7: 0proton) | Fumarate [cytosol] + methymenaquinol 7 [extracellular space] => Succinate [cytosol] + methylmenaquinone 7 [extracellular space] | several | 1.3.5.1 | (NP_415251.1 or NP_415252.1 or NP_418578.1) and NP_418575.1 and NP_418576.1 | -
anaerobic glycerol-3-phosphate dehydrogenase | Glycerol-3-phosphate + 2-Demethylmenaquinone 8 => Glycerone-phosphate + 2-Demethylmenaquinol 8 | cytosol | 1.1.5.3 | NP_416744.1 and NP_416745.1 and NP_416746.1 | -
glycerol-3-phosphate dehydrogenase (menaquinone-8) | Glycerol-3-phosphate + Menaquinone 8 => Glycerone-phosphate + Menaquinol 8 | cytosol | 1.1.5.3 | NP_416744.1 and NP_416745.1 and NP_416746.1 | -